Amino Acid Metabolism: Tyrosine, Tryptophan, and Phenylalanine Metabolism in an organism or community that the file does not name
Subsystem of Model Exported from COBRA Toolbox (Diogo-Antunes/MastersProject), a genome-scale metabolic model of an organism or community that the file does not name. It holds 24 reactions and 24 genes.

1. Phenylalanine transaminase (PHETA1), EC 2.6.1.57, 2.6.1.5, 2.6.1.9, 2.6.1.1
   2-Oxoglutarate + L-Phenylalanine ⇌ L-Glutamate + Phenylpyruvate  (cytosol)
   Genes: BZO99_RS08730 or BZO99_RS03470
   Evidence: PMID 23974365, 32194617, 30625152, 29020004

2. Tryptophan transaminase (TRPTA), EC 2.6.1.27
   2-Oxoglutarate + L-Tryptophan ⇌ L-Glutamate + Indolepyruvate  (cytosol)
   Genes: BZO99_RS08730
   Evidence: PMID 23974365, 29147021

3. Tyrosine transaminase (TYRTA), EC 2.6.1.57, 2.6.1.5, 2.6.1.9, 2.6.1.1
   2-Oxoglutarate + L-Tyrosine ⇌ 3-(4-Hydroxyphenyl)pyruvate + L-Glutamate  (cytosol)
   Genes: BZO99_RS08730 or BZO99_RS03470
   Evidence: PMID 23974365, 32194617, 29147021, 30625152, 29020004

4. Indole 3 pyruvate decarboxylase (INDPYRD), EC 4.1.1.43, 4.1.1.74
   H+ + Indolepyruvate ⇌ CO2 + Indole-3-acetaldehyde  (cytosol)
   Genes: BZO99_RS08450

5. Phenylpyruvate decarboxylase (PPYRDC), EC 4.1.1.-, 4.1.1.43
   H+ + Phenylpyruvate → CO2 + Phenylacetaldehyde  (cytosol)
   Genes: BZO99_RS10460
   Evidence: PMID 23974365

6. Aryl alcohol dehydrogenase (AALDH), EC 1.1.1.90, 1.1.1.1
   H+ + Nicotinamide-adenine-dinucleotide-reduced + Phenylacetaldehyde ⇌ Nicotinamide-adenine-dinucleotide + Phenylethyl alcohol  (cytosol)
   Genes: BZO99_RS03585
   Evidence: PMID 23974365, 26970054

7. Prephenate dehydrogenase (PPND), EC 1.3.1.12
   Nicotinamide-adenine-dinucleotide + Prephenate → 3-(4-Hydroxyphenyl)pyruvate + CO2 + Nicotinamide-adenine-dinucleotide-reduced  (cytosol)
   Genes: BZO99_RS03905
   Evidence: PMID 23974365, 32194617, 29147021, 25527553, 30625152

8. Anthranilate phosphoribosyltransferase (ANPRT), EC 2.4.2.18
   Anthranilate + 5-Phospho-alpha-D-ribose-1-diphosphate → Diphosphate + N-(5-Phospho-D-ribosyl)anthranilate  (cytosol)
   Genes: BZO99_RS05630
   Evidence: PMID 23974365, 32194617, 29147021, 30625152, 29020004

9. Phosphoribosylanthranilate isomerase (irreversible) (PRAIi), EC 5.3.1.24
   N-(5-Phospho-D-ribosyl)anthranilate ⇌ 1-(2-Carboxyphenylamino)-1-deoxy-D-ribulose-5-phosphate  (cytosol)
   Genes: BZO99_RS05620
   Evidence: PMID 23974365, 32194617, 30625152

10. Indole-3-glycerol-phosphate synthase (IGPS), EC 4.1.1.48
   1-(2-Carboxyphenylamino)-1-deoxy-D-ribulose-5-phosphate + H+ → C'-(3-Indolyl)-glycerol-3-phosphate + CO2 + H2O-H2O  (cytosol)
   Genes: BZO99_RS05625
   Evidence: PMID 23974365, 32194617, 29147021, 30625152

11. Tryptophan synthase (indoleglycerol phosphate) (TRPS1), EC 4.2.1.20
   C'-(3-Indolyl)-glycerol-3-phosphate + L-Serine → Glyceraldehyde-3-phosphate + H2O-H2O + L-Tryptophan  (cytosol)
   Genes: BZO99_RS05610 and BZO99_RS05605
   Evidence: PMID 23974365, 32194617, 30625152, 29020004

12. Anthranilate synthase 2 (ANS2), EC 4.1.3.27
   Chorismate + Ammonium ⇌ Anthranilate + H2O-H2O + H+ + Pyruvate  (cytosol)
   Genes: BZO99_RS05640 and (BZO99_RS05635 or BZO99_RS08395) and (BZO99_RS05635 or BZO99_RS08395)
   Evidence: PMID 30625152
   Note: Multifunctional protein complex (EC 2.4.2.18, EC 4.1.1.48, EC 4.2.1.20 and EC 5.3.1.24) is present in the reconstruction

13. 3-deoxy-D-arabino-heptulosonate 7-phosphate synthetase (DDPA), EC 2.5.1.54
   D-Erythrose-4-phosphate + H2O-H2O + Phosphoenolpyruvate → 2-Dehydro-3-deoxy-D-arabino-heptonate-7-phosphate + Phosphate  (cytosol)
   Genes: BZO99_RS08565 or BZO99_RS08150
   Evidence: PMID 23974365, 32194617, 29020004

14. 3-dehydroquinate synthase (DHQS), EC 4.2.3.4
   2-Dehydro-3-deoxy-D-arabino-heptonate-7-phosphate → 3-Dehydroquinate + Phosphate  (cytosol)
   Genes: BZO99_RS03850
   Evidence: PMID 23974365, 32194617, 26970054, 29147021, 25527553, 30625152, 29020004

15. 3-dehydroquinate dehydratase, irreversible (DHQTi), EC 4.2.1.10
   3-Dehydroquinate ⇌ 3-Dehydroshikimate + H2O-H2O  (cytosol)
   Genes: BZO99_RS01910
   Evidence: PMID 23974365, 32194617, 26970054, 29147021, 25527553, 30625152, 29020004

16. Shikimate dehydrogenase (SHK3Dr), EC 1.1.1.25, 1.1.1.282
   3-Dehydroshikimate + H+ + Nicotinamide-adenine-dinucleotide-phosphate-reduced ⇌ Nicotinamide-adenine-dinucleotide-phosphate + Shikimate  (cytosol)
   Genes: BZO99_RS03845
   Evidence: PMID 23974365, 32194617, 26970054, 29147021, 25527553, 29020004

17. Shikimate kinase (SHKK), EC 2.7.1.71
   ATP + Shikimate → ADP + H+ + Shikimate-5-phosphate  (cytosol)
   Genes: BZO99_RS03915
   Evidence: PMID 23974365, 32194617, 26970054, 29147021, 25527553, 30625152, 29020004

18. 3-phosphoshikimate 1-carboxyvinyltransferase (PSCVT), EC 2.5.1.19
   Phosphoenolpyruvate + Shikimate-5-phosphate ⇌ 5-O-(1-Carboxyvinyl)-3-phosphoshikimate + Phosphate  (cytosol)
   Genes: BZO99_RS03910
   Evidence: PMID 23974365, 32194617, 26970054, 29147021, 25527553, 30625152, 29020004

19. Chorismate synthase (CHORS), EC 4.2.3.5
   5-O-(1-Carboxyvinyl)-3-phosphoshikimate → Chorismate + Phosphate  (cytosol)
   Genes: BZO99_RS03870
   Evidence: PMID 23974365, 32194617, 26970054, 29147021, 25527553, 29020004

20. Anthranilate synthase (ANS), EC 4.1.3.27
   Chorismate + L-Glutamine → Anthranilate + L-Glutamate + H+ + Pyruvate  (cytosol)
   Genes: BZO99_RS05640 and (BZO99_RS05635 or BZO99_RS08395)
   Evidence: PMID 23974365, 32194617, 30625152, 29020004

21. Chorismate mutase (CHORM), EC 5.4.99.5
   Chorismate → Prephenate  (cytosol)
   Genes: BZO99_RS09445
   Evidence: PMID 23974365, 32194617, 26970054, 25527553, 29020004

22. Prephenate dehydratase (PPNDH), EC 4.2.1.51, 4.2.1.91
   H+ + Prephenate → CO2 + H2O-H2O + Phenylpyruvate  (cytosol)
   Genes: BZO99_RS03920
   Evidence: PMID 23974365, 32194617, 25527553, 30625152, 29020004

23. Tryptophan synthase (subunit alpha) (TRPS3), EC 4.1.2.8, 4.2.1.20
   C'-(3-Indolyl)-glycerol-3-phosphate → Glyceraldehyde-3-phosphate + Indole  (cytosol)
   Genes: BZO99_RS05605 and BZO99_RS05610
   Evidence: PMID 29147021, 30625152, 29020004

24. Tryptophan synthase (indole) (TRPS2), EC 4.2.1.122, 4.2.1.20
   Indole + L-Serine → H2O-H2O + L-Tryptophan  (cytosol)
   Genes: BZO99_RS05610 and BZO99_RS05605
   Evidence: PMID 23974365, 29147021, 30625152, 29020004